One subsystem of Path2Models BMID000000140747, a genome-scale metabolic model of Geobacter lovleyi (strain ATCC BAA-1151 / DSM 17278 / SZ): 9 reactions and 10 genes.
The model assigns no subsystems; reactions are grouped by the KEGG pathway of their KEGG reaction, so a group may be only a fragment of its pathway. Arrows are two-way because the pipeline did not curate directions.

1. 3-(indol-3-yl)pyruvate carboxy-lyase [(2-indol-3-yl)acetaldehyde-forming], EC 4.1.1.43, 4.1.1.74
   H(+) + 3-(indol-3-yl)pyruvate <-> CO(2) + indole-3-acetaldehyde  (intracellular)
   Genes: Glov_2390

2. 2-oxoadipate dehydrogenase complex, EC 1.2.1.52, 1.2.4.2, 1.8.1.4, 2.3.1.61
   CoA + 2-oxoadipate(2-) + NAD(+) <-> NADH(2-) + CO(2) + glutaryl-CoA(5-)  (intracellular)
   Genes: Glov_1635

3. L-tryptophan:oxygen 2-oxidoreductase (decarboxylating), EC 1.13.12.3
   dioxygen + L-tryptophan zwitterion <-> CO(2) + H2O + indole-3-acetamide  (intracellular)

4. Indole-3-acetamide hydro-lyase, EC 4.2.1.84
   indole-3-acetamide <-> indole-3-acetonitrile + H2O  (intracellular)
   Genes: MetaCyc_GH32_2637_MONOMER

5. 3-Indoleacetonitrile aminohydrolase, EC 3.5.5.1
   H(+) + indole-3-acetonitrile + 2 H2O <-> H(+) + NH4(+) + indole-3-acetate  (intracellular)
   Genes: MetaCyc_GH32_2265_MONOMER or MetaCyc_GH32_2637_MONOMER or MetaCyc_GH32_3526_MONOMER

6. Indole-3-acetamide amidohydrolase, EC 3.5.1.4
   H2O + indole-3-acetamide <-> NH4(+) + indole-3-acetate  (intracellular)
   Genes: MetaCyc_GH32_3243_MONOMER

7. (S)-3-Hydroxybutanoyl-CoA:NAD+ oxidoreductase, EC 1.1.1.157, 1.1.1.211, 1.1.1.35
   H(+) + NADH(2-) + acetoacetyl-CoA(4-) <-> (S)-3-hydroxybutanoyl-CoA(4-) + NAD(+)  (intracellular)
   Genes: Glov_2407

8. (S)-3-Hydroxybutanoyl-CoA hydro-lyase, EC 4.2.1.-, 4.2.1.116, 4.2.1.17, 4.2.1.55
   H2O + crotonoyl-CoA(4-) <-> (S)-3-hydroxybutanoyl-CoA(4-)  (intracellular)
   Genes: Glov_2905 or MetaCyc_GH32_2950_MONOMER

9. R02670, EC 1.11.1.21, 1.11.1.6
   2 H(+) + 2 hydrogen peroxide + 2 superoxide + Cinnavalininate <-> 2 3-hydroxyanthranilate + 4 dioxygen  (intracellular)
   Genes: Glov_1795

Subsystem: Tryptophan metabolism